Pentose phosphate pathway in Methanococcus aeolicus (strain Nankai-3 / ATCC BAA-1280)
Subsystem of Path2Models BMID000000141902, a genome-scale metabolic model of Methanococcus aeolicus (strain Nankai-3 / ATCC BAA-1280). It holds 16 reactions and 25 genes.
The model assigns no subsystems; reactions are grouped by the KEGG pathway of their KEGG reaction, so a group may be only a fragment of its pathway. Arrows are two-way because the pipeline did not curate directions.

- D-fructofuranose 1,6-bisphosphate(4-) <=> D-glyceraldehyde 3-phosphate + glycerone phosphate in the intracellular. D-fructose-1,6-bisphosphate D-glyceraldehyde-3-phosphate-lyase (glycerone-phosphate-forming) (EC 4.1.2.13), encoded by fbp [Maeo_0171] or MAEO_RS01575 [Maeo_0316] or MAEO_RS03435 [Maeo_0690] or MetaCyc_GHVZ_318_MONOMER or MetaCyc_GHVZ_693_MONOMER. KEGG R01068, R01070.
- sedoheptulose 7-phosphate(2-) + D-glyceraldehyde 3-phosphate <=> D-xylulose 5-phosphate(2-) + D-ribose 5-phosphate in the intracellular. Sedoheptulose-7-phosphate:D-glyceraldehyde-3-phosphate glycolaldehyde transferase (EC 2.2.1.1), encoded by MAEO_RS07695 [Maeo_1503] or MAEO_RS07705 [Maeo_1505]. KEGG R01641.
- H(+) + AMP + 5-phosphoribosyl diphosphate <=> ATP + D-ribose 5-phosphate in the intracellular. ATP:D-ribose-5-phosphate diphosphotransferase (EC 2.7.6.1), encoded by MAEO_RS00840 [Maeo_0167] or MetaCyc_GHVZ_168_MONOMER. KEGG R01049.
- D-ribulose 5-phosphate(2-) <=> D-ribose 5-phosphate in the intracellular. D-ribose-5-phosphate aldose-ketose-isomerase (EC 5.3.1.20, 5.3.1.6), encoded by rpiA [Maeo_0737] or MetaCyc_GHVZ_740_MONOMER. KEGG R01056.
- D-xylulose 5-phosphate(2-) <=> D-ribulose 5-phosphate(2-) in the intracellular. D-Ribulose-5-phosphate 3-epimerase (EC 5.1.3.1), encoded by rpe [Maeo_1504] or MetaCyc_GHVZ_1549_MONOMER. KEGG R01529.
- D-ribulose 5-phosphate(2-) + formaldehyde <=> D-arabino-hex-3-ulose 6-phosphate(2-) in the intracellular. D-arabino-hex-3-ulose-6-phosphate formaldehyde-lyase (D-ribulose-5-phosphate-forming) (EC 4.1.2.-, 4.1.2.43), encoded by MAEO_RS03055 [Maeo_0614] or MAEO_RS05665 [Maeo_1123] or MetaCyc_GHVZ_617_MONOMER. KEGG R05338.
- beta-D-fructofuranose 6-phosphate(2-) <=> D-arabino-hex-3-ulose 6-phosphate(2-) in the intracellular. D-arabino-hex-3-ulose-6-phosphate isomerase (EC 5.3.1.27), encoded by MAEO_RS05895 [Maeo_1163]. KEGG R05339, R09780.
- D-xylulose 5-phosphate(2-) + D-erythrose 4-phosphate(2-) <=> D-glyceraldehyde 3-phosphate + beta-D-fructofuranose 6-phosphate(2-) in the intracellular. D-Fructose 6-phosphate:D-glyceraldehyde-3-phosphate glycolaldehyde transferase (EC 2.2.1.1), encoded by MAEO_RS07695 [Maeo_1503] or MAEO_RS07705 [Maeo_1505]. KEGG R01067, R01830.
- D-erythrose 4-phosphate(2-) + beta-D-fructofuranose 6-phosphate(2-) <=> sedoheptulose 7-phosphate(2-) + D-glyceraldehyde 3-phosphate in the intracellular. sedoheptulose-7-phosphate:D-glyceraldehyde-3-phosphate glyceronetransferase (EC 2.2.1.2), encoded by fsa [Maeo_0278] or MetaCyc_GHVZ_280_MONOMER. KEGG R01827, R08575.
- H2O + NADP(+) + D-glyceraldehyde 3-phosphate <=> 2 H(+) + 3-phospho-D-glycerate + NADPH in the intracellular. D-glyceraldehyde 3-phosphate:NADP+ oxidoreductase (EC 1.2.1.9), encoded by MAEO_RS02215 [Maeo_0444]. KEGG R01058.
- H2O + D-fructofuranose 1,6-bisphosphate(4-) <=> beta-D-fructofuranose 6-phosphate(2-) + phosphate in the intracellular. D-Fructose-1,6-bisphosphate 1-phosphohydrolase (EC 3.1.3.11), encoded by fbp [Maeo_0171] or pfkC [Maeo_0005]. KEGG R00762, R04780.
- beta-D-fructofuranose 6-phosphate(2-) <=> alpha-D-glucose 6-phosphate(2-) in the intracellular. alpha-D-Glucose 6-phosphate ketol-isomerase (EC 5.3.1.9), encoded by pgi [Maeo_0006] or MetaCyc_GHVZ_6_MONOMER. KEGG R02740.
- alpha-D-glucose 6-phosphate(2-) <=> beta-D-glucose 6-phosphate(2-) in the intracellular. alpha-D-Glucose 6-phosphate ketol-isomerase (EC 5.1.3.15, 5.3.1.9), encoded by pgi [Maeo_0006]. KEGG R02739.
- H(+) + AMP + D-fructofuranose 1,6-bisphosphate(4-) <=> ADP + beta-D-fructofuranose 6-phosphate(2-) in the intracellular. ADP:D-fructose-6-phosphate 1-phosphotransferase (EC 2.7.1.146), encoded by pfkC [Maeo_0005] or fbp [Maeo_0171] or MetaCyc_GHVZ_5_MONOMER. KEGG R05805, R09084.
- H(+) + D-fructofuranose 1,6-bisphosphate(4-) + ADP <=> ATP + beta-D-fructofuranose 6-phosphate(2-) in the intracellular. ATP:D-fructose-6-phosphate 1-phosphotransferase (EC 2.7.1.11), encoded by pfkC [Maeo_0005] or fbp [Maeo_0171]. KEGG R00756, R04779.
- H(+) + 2-phospho-D-glycerate + ADP <=> D-glycerate + ATP in the intracellular. ATP:(R)-glycerate 2-phosphotransferase (EC 2.7.1.165, 2.7.1.31), encoded by MetaCyc_GHVZ_252_MONOMER. KEGG R08572.